# Cardiolipin Biosynthesis CL(a-13:0/i-20:0/i-14:0/i-12:0)[rac] (SMP0476837)

Organism: Homo sapiens
Category: Metabolite Pathway / Metabolic

## Summary
Cardiolipin (CL) is an important component of the inner mitochondrial membrane where it constitutes about 20% of the total lipid composition. It is essential for the optimal function of numerous enzymes that are involved in mitochondrial energy metabolism (Wikipedia). Cardiolipin biosynthesis occurs mainly in the mitochondria, but there also exists an alternative synthesis route for CDP-diacylglycerol that takes place in the endoplasmic reticulum. This second route may supplement this pathway. All membrane-localized enzymes are coloured dark green in the image. First, dihydroxyacetone phosphate (or glycerone phosphate) from glycolysis is used by the cytosolic enzyme glycerol-3-phosphate dehydrogenase [NAD(+)] to synthesize sn-glycerol 3-phosphate. Second, the mitochondrial outer membrane enzyme glycerol-3-phosphate acyltransferase esterifies an acyl-group to the sn-1 position of sn-glycerol 3-phosphate to form 1-acyl-sn-glycerol 3-phosphate (lysophosphatidic acid or LPA). Third, the enzyme 1-acyl-sn-glycerol-3-phosphate acyltransferase converts LPA into phosphatidic acid (PA or 1,2-diacyl-sn-glycerol 3-phosphate) by esterifying an acyl-group to the sn-2 position of the glycerol backbone. PA is then transferred to the inner mitochondrial membrane to continue cardiolipin synthesis. Fourth, magnesium-dependent phosphatidate cytidylyltransferase catalyzes the conversion of PA into CDP-diacylglycerol. Fifth, CDP-diacylglycerol--glycerol-3-phosphate 3-phosphatidyltransferase synthesizes phosphatidylglycerophosphate (PGP). Sixth, phosphatidylglycerophosphatase and protein-tyrosine phosphatase dephosphorylates PGP to form phosphatidylglycerol (PG). Last, cardiolipin synthase catalyzes the synthesis of cardiolipin by transferring a phosphatidyl group from a second CDP-diacylglycerol to PG. It requires a divalent metal cation cofactor.

## Reactions among these elements
1. Dihydroxyacetone phosphate + NADH => Glycerol 3-phosphate + NAD; catalysed by Glycerol-3-phosphate dehydrogenase [NAD(+)], cytoplasmic (GPD1)
2. Anteisotridecanoyl-CoA + Glycerol 3-phosphate => Coenzyme A + LysoPA(a-13:0/0:0); catalysed by Glycerol-3-phosphate acyltransferase (GPAM)
3. LysoPA(a-13:0/0:0) + Isoeicosanoyl-CoA => PA(a-13:0/i-20:0) + Coenzyme A; catalysed by 1-Acyl-sn-glycerol-3-phosphate acyltransferase epsilon (AGPAT5)
4. Cytidine triphosphate + PA(a-13:0/i-20:0) => Pyrophosphate + CDP-DG(a-13:0/i-20:0); catalysed by Phosphatidate cytidylyltransferase 2 (CDS2)
5. CDP-DG(a-13:0/i-20:0) + Glycerol 3-phosphate => PGP(a-13:0/i-20:0) + Cytidine monophosphate; catalysed by CDP-diacylglycerol--glycerol-3-phosphate 3-phosphatidyltransferase, mitochondrial (PGS1)

## Proteins
Glycerol-3-phosphate dehydrogenase [NAD(+)], cytoplasmic (GPD1, P21695); 1-Acyl-sn-glycerol-3-phosphate acyltransferase epsilon (AGPAT5, Q9NUQ2); Phosphatidate cytidylyltransferase 2 (CDS2, O95674); CDP-diacylglycerol--glycerol-3-phosphate 3-phosphatidyltransferase, mitochondrial (PGS1, Q32NB8); Phosphatidylglycerophosphatase and protein-tyrosine phosphatase 1 (PTPMT1, Q8WUK0); Cardiolipin synthase (CRLS1, Q9UJA2); Glycerol-3-phosphate acyltransferase

## Genes in the diagram
GPAM

## Metabolites
Anteisotridecanoyl-CoA; CDP-DG(a-13:0/i-20:0); CDP-DG(i-14:0/i-12:0); Coenzyme A; Cytidine monophosphate; Cytidine triphosphate; Dihydroxyacetone phosphate; Glycerol 3-phosphate; Hydrogen Ion; Isoeicosanoyl-CoA; LysoPA(a-13:0/0:0); NAD; NADH; PA(a-13:0/i-20:0); PG(16:0/16:0); PGP(a-13:0/i-20:0); Phosphate; Pyrophosphate; Water

## References
PMID 16678169, PMID 21173190, PMID 22409430, PMID 24549054, PMID 7772607, PMID 14702039, PMID 17974005